Tryptophan Metabolism (PW684982)

Organism: Leminorella grimontii ATCC 33999 = DSM 5078
Category: Metabolic
Propagated by homology from PW000815

Summary
The biosynthesis of L-tryptophan begins with L-glutamine interacting with a chorismate through a anthranilate synthase which results in a L-glutamic acid, a pyruvic acid, a hydrogen ion and a 2-aminobenzoic acid. The aminobenzoic acid interacts with a phosphoribosyl pyrophosphate through an anthranilate synthase component II resulting in a pyrophosphate and a N-(5-phosphoribosyl)-anthranilate. The latter compound is then metabolized by an indole-3-glycerol phosphate synthase / phosphoribosylanthranilate isomerase resulting in a 1-(o-carboxyphenylamino)-1-deoxyribulose 5'-phosphate. This compound then interacts with a hydrogen ion through a indole-3-glycerol phosphate synthase / phosphoribosylanthranilate isomerase resulting in the release of carbon dioxide, a water molecule and a (1S,2R)-1-C-(indol-3-yl)glycerol 3-phosphate. The latter compound then interacts with a D-glyceraldehyde 3-phosphate and an Indole. The indole interacts with an L-serine through a tryptophan synthase, β subunit dimer resulting in a water molecule and an L-tryptophan. The metabolism of L-tryptophan starts with L-tryptophan being dehydrogenated by a tryptophanase / L-cysteine desulfhydrase resulting in the release of a hydrogen ion, an Indole and a 2-aminoacrylic acid. The latter compound is isomerized into a 2-iminopropanoate. This compound then interacts with a water molecule and a hydrogen ion spontaneously resulting in the release of an Ammonium and a pyruvic acid. The pyruvic acid then interacts with a coenzyme A through a NAD driven pyruvate dehydrogenase complex resulting in the release of a NADH, a carbon dioxide and an Acetyl-CoA